Glycerolipid metabolism in an organism or community that the file does not name
Subsystem of bin59.mdl (vicru93/Community-scale-metabolic-modelling-in-AD), a genome-scale metabolic model of an organism or community that the file does not name. It holds 3 reactions and 6 genes.
The model file names no subsystems; reactions are grouped by the subsystem or pathway that their identifiers have in BiGG, VMH, KEGG or MetaCyc, so a group may be only a fragment of its pathway.

reaction | equation | compartment | EC | gene rule | PMID
ATP:glycerol 3-phosphotransferase | ATP + Glycerol => ADP + H+ + Glycerol-3-phosphate | cytosol | 2.7.1.30 | bin59.fa_assembly.RAST.CDS.590 and bin59.fa_assembly.RAST.CDS.590_mRNA | -
Glycerol:NAD+ oxidoreductase | NAD + Glycerol <=> NADH + H+ + D-Glyceraldehyde | cytosol | 1.1.1.1, 1.1.1.-, 1.1.1.72, 1.1.1.21 | bin59.fa_assembly.RAST.CDS.1798_mRNA and bin59.fa_assembly.RAST.CDS.1798 | -
D-Glyceraldehyde:NAD+ oxidoreductase | H2O + NAD + D-Glyceraldehyde => NADH + 2 H+ + Glycerate | cytosol | 1.2.1.3 | bin59.fa_assembly.RAST.CDS.1799_mRNA and bin59.fa_assembly.RAST.CDS.1799 | -